Peptide metabolism in Blautia nov ERR1022295
Subsystem of AGORA2 Blautia nov ERR1022295, a genome-scale metabolic model of Blautia nov ERR1022295, version 2.01. It holds 18 reactions and 3 genes.

1. Hydrolysis of L-alanyl-L-aspartate, EC 3.4.11.23
   L-alanyl-L-aspartate + H2O <-> L-alanine + L-aspartate  (cytosol)
   Genes: ERR1022295.contigs.RAST.CDS.1393 or ERR1022295.contigs.RAST.CDS.800 or ERR1022295.contigs.RAST.CDS.687

2. Hydrolysis of L-alanyl-L-glutamine, EC 3.4.11.23
   L-alanyl-L-glutamine + H2O <-> L-alanine + L-glutamine  (cytosol)
   Genes: ERR1022295.contigs.RAST.CDS.1393 or ERR1022295.contigs.RAST.CDS.800 or ERR1022295.contigs.RAST.CDS.687

3. Hydrolysis of L-alanyl-L-glutamate, EC 3.4.11.23
   L-alanyl-L-glutamate + H2O <-> L-alanine + L-glutamate  (cytosol)
   Genes: ERR1022295.contigs.RAST.CDS.1393 or ERR1022295.contigs.RAST.CDS.800 or ERR1022295.contigs.RAST.CDS.687

4. Hydrolysis of L-alanylglycine, EC 3.4.11.23
   L-alanylglycine + H2O <-> L-alanine + Glycine  (cytosol)
   Genes: ERR1022295.contigs.RAST.CDS.1393 or ERR1022295.contigs.RAST.CDS.800 or ERR1022295.contigs.RAST.CDS.687

5. Hydrolysis of L-alanyl-L-histidine, EC 3.4.11.23
   L-alanyl-L-histidine + H2O <-> L-alanine + L-histidine  (cytosol)
   Genes: ERR1022295.contigs.RAST.CDS.1393 or ERR1022295.contigs.RAST.CDS.800 or ERR1022295.contigs.RAST.CDS.687

6. Hydrolysis of L-alanyl-L-leucine, EC 3.4.11.23
   L-alanyl-L-leucine + H2O <-> L-alanine + L-leucine  (cytosol)
   Genes: ERR1022295.contigs.RAST.CDS.1393 or ERR1022295.contigs.RAST.CDS.800 or ERR1022295.contigs.RAST.CDS.687

7. Hydrolysis of L-alanyl-L-threonine, EC 3.4.11.23
   L-alanyl-L-threonine + H2O <-> L-alanine + L-threonine  (cytosol)
   Genes: ERR1022295.contigs.RAST.CDS.1393 or ERR1022295.contigs.RAST.CDS.800 or ERR1022295.contigs.RAST.CDS.687

8. Hydrolysis of L-methionyl-L-alanine, EC 3.4.11.23
   H2O + L-methionyl-L-alanine <-> L-alanine + L-methionine  (cytosol)
   Genes: ERR1022295.contigs.RAST.CDS.1393 or ERR1022295.contigs.RAST.CDS.800 or ERR1022295.contigs.RAST.CDS.687

9. Hydrolysis of Glycyl-L-methionine, EC 3.4.11.23
   Glycyl-L-methionine + H2O <-> Glycine + L-methionine  (cytosol)
   Genes: ERR1022295.contigs.RAST.CDS.1393 or ERR1022295.contigs.RAST.CDS.800 or ERR1022295.contigs.RAST.CDS.687

10. Hydrolysis of Glycyl-L-asparagine, EC 3.4.11.23
   Glycyl-L-asparagine + H2O <-> L-asparagine + Glycine  (cytosol)
   Genes: ERR1022295.contigs.RAST.CDS.1393 or ERR1022295.contigs.RAST.CDS.800 or ERR1022295.contigs.RAST.CDS.687

11. Hydrolysis of Glycyl-L-aspartate, EC 3.4.11.23
   Glycyl-L-aspartate + H2O <-> L-aspartate + Glycine  (cytosol)
   Genes: ERR1022295.contigs.RAST.CDS.1393 or ERR1022295.contigs.RAST.CDS.800 or ERR1022295.contigs.RAST.CDS.687

12. Hydrolysis of Glycyl-L-glutamine, EC 3.4.11.23
   Glycyl-L-glutamine + H2O <-> L-glutamine + Glycine  (cytosol)
   Genes: ERR1022295.contigs.RAST.CDS.1393 or ERR1022295.contigs.RAST.CDS.800 or ERR1022295.contigs.RAST.CDS.687

13. Hydrolysis of Glycyl-L-glutamate, EC 3.4.11.23
   Glycyl-L-glutamate + H2O <-> L-glutamate + Glycine  (cytosol)
   Genes: ERR1022295.contigs.RAST.CDS.1393 or ERR1022295.contigs.RAST.CDS.800 or ERR1022295.contigs.RAST.CDS.687

14. Hydrolysis of Glycylleucine, EC 3.4.11.2
   Glycylleucine + H2O <-> Glycine + L-leucine  (cytosol)
   Genes: ERR1022295.contigs.RAST.CDS.1393 or ERR1022295.contigs.RAST.CDS.800 or ERR1022295.contigs.RAST.CDS.687

15. Hydrolysis of Glycylphenylalanine, EC 3.4.11.2
   Glycylphenylalanine + H2O <-> Glycine + L-phenylalanine  (cytosol)
   Genes: ERR1022295.contigs.RAST.CDS.1393 or ERR1022295.contigs.RAST.CDS.800 or ERR1022295.contigs.RAST.CDS.687

16. Hydrolysis of Prolylglycine, EC 3.4.13.18
   Glycylproline + H2O <-> Glycine + L-proline  (cytosol)
   Genes: ERR1022295.contigs.RAST.CDS.1393 or ERR1022295.contigs.RAST.CDS.800 or ERR1022295.contigs.RAST.CDS.687

17. Hydrolysis of Glycyl-L-tyrosine, EC 3.4.11.23
   Glycyl-L-tyrosine + H2O <-> Glycine + L-tyrosine  (cytosol)
   Genes: ERR1022295.contigs.RAST.CDS.1393 or ERR1022295.contigs.RAST.CDS.800 or ERR1022295.contigs.RAST.CDS.687

18. Gly-Cys aminopeptidase
   Gly-Cys + H2O -> L-cysteine + Glycine  (cytosol)
   Genes: ERR1022295.contigs.RAST.CDS.1393 or ERR1022295.contigs.RAST.CDS.800 or ERR1022295.contigs.RAST.CDS.687